1806053.29 (emmamglass/Bacterial_Pathogens_GENRE_Database): genome-scale metabolic model of Corynebacterium diphtheriae bv. mitis
File 1806053.29.sbml in the GitHub repository emmamglass/Bacterial_Pathogens_GENRE_Database.

The model has 1117 reactions, 1205 metabolites and 859 genes. Metabolites by compartment: cytosol 1167, extracellular 38.
The model file names no subsystems; reactions are grouped by the subsystem or pathway that their identifiers have in BiGG, VMH, KEGG or MetaCyc, so a group may be only a fragment of its pathway.

Subsystems (reactions, genes):
- Reactions with no subsystem: 115, 109
- Purine metabolism: 89, 100
- Porphyrin and chlorophyll metabolism: 51, 49
- Pyrimidine metabolism: 49, 68
- Fatty acid biosynthesis: 39, 11
- Exchange and demand reactions: 39, 0
- Transport: 35, 0
- Glycolysis / Gluconeogenesis: 27, 38
- Cysteine and methionine metabolism: 25, 28
- Starch and sucrose metabolism: 21, 23
- Glycine, serine and threonine metabolism: 21, 27
- Arginine and proline metabolism: 20, 21
- Metabolism of xenobiotics by cytochrome P450: 20, 3
- Aminoacyl-tRNA biosynthesis: 19, 27
- Ubiquinone and other terpenoid-quinone biosynthesis: 19, 17
- Phenylalanine, tyrosine and tryptophan biosynthesis: 18, 26
- Alanine, aspartate and glutamate metabolism: 17, 20
- Valine, leucine and isoleucine biosynthesis: 17, 9
- Amino sugar and nucleotide sugar metabolism: 16, 13
- Folate biosynthesis: 16, 16
- Pentose phosphate pathway: 16, 21
- One carbon pool by folate: 15, 14
- Nicotinate and nicotinamide metabolism: 14, 19
- Terpenoid backbone biosynthesis: 13, 11
- Citrate cycle (TCA cycle): 13, 15
- Pantothenate and CoA biosynthesis: 13, 11
- Fatty acid elongation: 13, 4
- Glycerophospholipid metabolism: 12, 9
- Valine, leucine and isoleucine degradation: 12, 13
- Lysine biosynthesis: 11, 24
- Fructose and mannose metabolism: 10, 16
- Pyruvate metabolism: 10, 16
- Histidine metabolism: 10, 13
- Riboflavin metabolism: 10, 10
- Limonene and pinene degradation: 10, 5
- Glycerolipid metabolism: 9, 18
- Peptidoglycan biosynthesis: 9, 18
- Glutathione metabolism: 9, 8
- Thiamine metabolism: 9, 10
- Galactose metabolism: 9, 13
- Vitamin B6 metabolism: 9, 6
- Nitrogen metabolism: 8, 17
- Drug metabolism - other enzymes: 8, 9
- Biotin metabolism: 7, 8
- Glyoxylate and dicarboxylate metabolism: 7, 16
- Selenocompound metabolism: 7, 19
- Tryptophan metabolism: 7, 8
- Phenylalanine metabolism: 7, 16
- Propanoate metabolism: 6, 10
- Streptomycin biosynthesis: 6, 10
- Methane metabolism: 6, 7
- Glucosinolate biosynthesis: 6, 1
- Pentose and glucuronate interconversions: 5, 5
- Fatty Acid Degradation: 5, 8
- Carotenoid biosynthesis: 5, 2
- Sulfur metabolism: 4, 9
- Drug metabolism - cytochrome P450: 4, 3
- Tyrosine metabolism: 4, 4
- Benzoate degradation: 4, 5
- Taurine and hypotaurine metabolism: 3, 3
- Aminobenzoate degradation: 3, 6
- D-Glutamine and D-glutamate metabolism: 3, 5
- phytyl diphosphate biosynthesis: 3, 1
- Cyanoamino acid metabolism: 3, 3
- Inositol phosphate metabolism: 3, 2
- Chloroalkane and chloroalkene degradation: 3, 6
- Retinol metabolism: 3, 3
- Butanoate metabolism: 3, 2
- Lysine degradation: 3, 4
- Biosynthesis of ansamycins: 2, 3
- Carbon fixation in photosynthetic organisms: 2, 3
- Sphingolipid metabolism: 2, 3
- Butirosin and neomycin biosynthesis: 2, 3
- molybdenum cofactor biosynthesis: 2, 9
- Phenylpropanoid biosynthesis: 2, 3
- Phosphonate and phosphinate metabolism: 2, 2
- D-Alanine metabolism: 2, 4
- Naphthalene degradation: 2, 2
- Lipopolysaccharide biosynthesis: 2, 2
- Arachidonic acid metabolism: 2, 1
- Zeatin biosynthesis: 2, 2
- beta-Alanine metabolism: 2, 5
- Penicillin and cephalosporin biosynthesis: 2, 3
- Lipoic acid metabolism: 2, 1
- peptidoglycan biosynthesis II (staphylococci): 2, 0
- muropeptide degradation: 2, 0
- glycerol degradation V: 1, 5
- Glycosphingolipid biosynthesis - ganglio series: 1, 1
- Synthesis and degradation of ketone bodies: 1, 1
- Nitrotoluene degradation: 1, 2
- cyanate degradation: 1, 2
- Biosynthesis of type II polyketide products: 1, 1
- pyruvate fermentation to acetate and lactate I: 1, 5
- superpathway of cytosolic glycolysis (plants), pyruvate dehydrogenase and TCA cycle: 1, 6
- Ascorbate and aldarate metabolism: 1, 2
- N-Glycan biosynthesis: 1, 4
- Cutin, suberine and wax biosynthesis: 1, 2
- superpathway of seleno-compound metabolism: 1, 1
- Biosynthesis of unsaturated fatty acids: 1, 2
- Tetracycline biosynthesis: 1, 1
- enterobacterial common antigen biosynthesis: 1, 1
- Styrene degradation: 1, 3
- Linoleic acid metabolism: 1, 1
- Steroid hormone biosynthesis: 1, 1
- fatty acid beta-oxidation II (peroxisome): 1, 1
- Geraniol degradation: 1, 2
- unsaturated, even numbered fatty acid beta-oxidation: 1, 3
- hydrogen oxidation II (aerobic, NAD): 1, 1
- Carbon fixation pathways in prokaryotes: 1, 1
- Caprolactam degradation: 1, 1
- Chlorocyclohexane and chlorobenzene degradation: 1, 1
- Ether lipid metabolism: 1, 1
- Steroid degradation: 1, 1
- L-idonate degradation: 1, 1
- poly(ribitol phosphate) wall teichoic acid biosynthesis I (B. subtilis): 1, 0
- heptadecane biosynthesis: 1, 0
- indolmycin biosynthesis: 1, 0
- L-lysine biosynthesis I: 1, 0
- pyridoxal 5'-phosphate biosynthesis II: 1, 0
- superpathway of coenzyme A biosynthesis III (mammals): 1, 0
- L-proline biosynthesis II (from arginine): 1, 0
- reactive oxygen species degradation: 1, 0
- oleate biosynthesis III (cyanobacteria): 1, 0
- lovastatin biosynthesis: 1, 0

Biomass reaction Biomass Reaction: 0.4 Protein biosynthesis + 0.15 RNA transcription + 0.05 DNA replication + 0.05 Lipid + 0.2 Cell Wall polymer + 0.2 Cofactor Pool + 20 H2O + 20 ATP => Biomass + 20 ADP + 20 Phosphate